A KEGG organism pathway
Organism: Mesorhizobium sp. NBSH29
Projected from a reference pathway through KEGG orthologs, so not all of it need apply to this organism.
Only part of this genome's gene assignments is listed here.

## Reactions
* [Protein]-S8-aminomethyldihydrolipoyllysine + Tetrahydrofolate <=> Dihydrolipoylprotein + 5,10-Methylenetetrahydrofolate + Ammonia (R04125, EC 2.1.2.10). Catalysed by glycine cleavage system T protein (aminomethyltransferase): gcvT (GA830_13250).
* [Dihydrolipoyllysine-residue succinyltransferase] S-glutaryldihydrolipoyllysine => Enzyme N6-(dihydrolipoyl)lysine + Glutaryl-CoA. Glutaryl-CoA + Enzyme N6-(dihydrolipoyl)lysine <=> CoA + [Dihydrolipoyllysine-residue succinyltransferase] S-glutaryldihydrolipoyllysine (R02571, EC 2.3.1.61). Catalysed by 2-oxoglutarate dehydrogenase E2 component (dihydrolipoamide succinyltransferase): odhB (GA830_04215).
* [Dihydrolipoyllysine-residue succinyltransferase] S-succinyldihydrolipoyllysine => Succinyl-CoA + Enzyme N6-(dihydrolipoyl)lysine. Succinyl-CoA + Enzyme N6-(dihydrolipoyl)lysine <=> CoA + [Dihydrolipoyllysine-residue succinyltransferase] S-succinyldihydrolipoyllysine (R02570, EC 2.3.1.61). Catalysed by 2-oxoglutarate dehydrogenase E2 component (dihydrolipoamide succinyltransferase): odhB.

This pathway is Lipoic acid metabolism - Mesorhizobium sp. NBSH29.
KEGG pathway mesn00785
Class: Metabolism > Metabolism of cofactors and vitamins
